HepG2model_modified (SysBioChalmers/EnzymeConstrained_humanModels): Glycosphingolipid biosynthesis-ganglio series
Organism: an organism or community that the file does not name
24 reactions and 18 genes.

- GQ1b + H2O → GT1b + N-acetylneuraminate in the cytosol. Exo-Alpha-Sialidase (EC 3.2.1.18), encoded by NEU3 or NEU4 or NEU1.
- GT1b + H2O → GD1b + N-acetylneuraminate in the cytosol. HMR_0845 (EC 3.2.1.18), encoded by NEU3 or NEU4 or NEU1.
- CMP-N-acetylneuraminate + GD1b → CMP + GT1b in the cytosol. Beta-Galactoside Alpha-2, 3-Sialyltransferase (EC 2.4.99.4), encoded by ST3GAL1 or ST3GAL4 or ST3GAL2.
- CMP-N-acetylneuraminate + GT1b → CMP + GQ1balpha in the cytosol. HMR 0848 (EC 2.4.99.-), encoded by ST6GALNAC6.
- LacCer pool + UDP-N-acetyl-D-galactosamine → GA2 + UDP in the cytosol. (N-Acetylneuraminyl)-Galactosylglucosylceramide N-Acetylgalactosaminyltransferase (EC 2.4.1.92), encoded by B4GALNT1.
- GA2 + UDP-galactose → GA1 + UDP in the cytosol. Ganglioside Galactosyltransferase (EC 2.4.1.62), encoded by B3GALT4.
- CMP-N-acetylneuraminate + GA1 → CMP + GM1b in the cytosol. Beta-Galactoside Alpha-2, 3-Sialyltransferase (EC 2.4.99.4), encoded by ST3GAL1 or ST3GAL4 or ST3GAL2.
- CMP-N-acetylneuraminate + GM1b → CMP + GD1a in the cytosol. HMR 0823 (EC 2.4.99.-, 2.4.99.7), encoded by ST6GALNAC4 or ST6GALNAC6.
- GD1a + H2O → GM1 + N-acetylneuraminate in the cytosol. HMR_0838 (EC 3.2.1.18), encoded by NEU3 or NEU4 or NEU1.
- GM1 + H2O → galactose + GM2 in the cytosol. Beta-Galactosidase (EC 3.2.1.23), encoded by GLB1L or GLB1.
- GM2 + H2O → GM3 + N-acetylgalactosamine in the cytosol. Beta-N-Acetylhexosaminidase (EC 3.2.1.52), encoded by HEXB or HEXDC or HEXA.
- GM3 + H2O → LacCer pool + N-acetylneuraminate in the cytosol. Exo-Alpha-Sialidase (EC 3.2.1.18), encoded by NEU3 or NEU4 or NEU1.
- CMP-N-acetylneuraminate + LacCer pool → CMP + GM3 in the cytosol. Lactosylceramide Alpha-2, 3-Sialyltransferase (EC 2.4.99.9), encoded by ST3GAL5.
- GM3 + UDP-N-acetyl-D-galactosamine → GM2 + UDP in the cytosol. (N-Acetylneuraminyl)-Galactosylglucosylceramide N-Acetylgalactosaminyltransferase (EC 2.4.1.92), encoded by B4GALNT1.
- GM2 + H2O → GA2 + N-acetylneuraminate in the cytosol. HMR_0850 (EC 3.2.1.18), encoded by NEU3 or NEU4 or NEU1.
- GA2 + H2O → LacCer pool + N-acetylgalactosamine in the cytosol. Beta-N-Acetylhexosaminidase (EC 3.2.1.52), encoded by HEXB or HEXDC or HEXA.
- CMP-N-acetylneuraminate + GA2 → CMP + GM2 in the cytosol. Lactosylceramide Alpha-2, 3-Sialyltransferase (EC 2.4.99.9), encoded by ST3GAL5.
- CMP-N-acetylneuraminate + GM3 → CMP + GD3 in the cytosol. Alpha-N-Acetylneuraminate Alpha-2, 8-Sialyltransferase (EC 2.4.99.8), encoded by ST8SIA1.
- GD3 + UDP-N-acetyl-D-galactosamine → GD2 + UDP in the cytosol. (N-Acetylneuraminyl)-Galactosylglucosylceramide N-Acetylgalactosaminyltransferase (EC 2.4.1.92), encoded by B4GALNT1.
- CMP-N-acetylneuraminate + GD3 → CMP + GT3 in the cytosol. Alpha-N-Acetylneuraminate Alpha-2, 8-Sialyltransferase (EC 2.4.99.8, 2.4.99.-), encoded by ST8SIA5 or ST8SIA1.
- GT3 + UDP-N-acetyl-D-galactosamine → GT2 + UDP in the cytosol. HMR_0856 (EC 2.4.1.92), encoded by B4GALNT1.
- CMP-N-acetylneuraminate + GM1 → CMP + GD1a in the cytosol. Beta-Galactoside Alpha-2, 3-Sialyltransferase (EC 2.4.99.4), encoded by ST3GAL1 or ST3GAL4 or ST3GAL2.
- GA1 + H2O → GA2 + galactose in the cytosol. Beta-Galactosidase (EC 3.2.1.23), encoded by GLB1L or GLB1.
- CMP-N-acetylneuraminate + GA1 → CMP + GM1 in the cytosol. Lactosylceramide Alpha-2, 3-Sialyltransferase (EC 2.4.99.9), encoded by ST3GAL5.

Genes: B4GALNT1, B3GALT4, ST3GAL1, ST3GAL4, ST3GAL2, GLB1L, GLB1, ST3GAL5, HEXB, HEXDC, HEXA, ST6GALNAC4, ST6GALNAC6, NEU3, NEU4, NEU1, ST8SIA1, ST8SIA5